C4 photosynthetic carbon assimilation cycle, PEPCK type in an organism or community that the file does not name
Subsystem of 180_genome (pavan-kumar-s/community_modelling), a genome-scale metabolic model of an organism or community that the file does not name. It holds 10 reactions and 7 genes.

1. L-Alanine:2-oxoglutarate aminotransferase, EC 2.6.1.2
   2-Oxoglutarate + L-Alanine <=> Pyruvate + L-Glutamate  (cytosol)
   Genes: NODE_1_455616_456815

2. ATP:pyruvate,phosphate phosphotransferase, EC 2.7.9.1
   Phosphate + Pyruvate + ATP => PPi + 2 H+ + AMP + Phosphoenolpyruvate  (cytosol)
   Genes: NODE_1_1656423_1658987

3. L-Aspartate:2-oxoglutarate aminotransferase, EC 2.6.1.1
   2-Oxoglutarate + L-Aspartate <=> L-Glutamate + Oxaloacetate  (cytosol)
   Genes: NODE_1_82255_83433 or NODE_1_886955_885795 or NODE_1_1849522_1850661

4. L-Phenylalanine:2-oxoglutarate aminotransferase, EC 2.6.1.1, 2.6.1.57, 2.6.1.27
   2-Oxoglutarate + L-Phenylalanine <=> L-Glutamate + Phenylpyruvate  (cytosol)
   Genes: NODE_1_82255_83433 or NODE_1_886955_885795 or NODE_1_1849522_1850661 or NODE_1_1700195_1699014 or NODE_1_455616_456815

5. L-Tyrosine:2-oxoglutarate aminotransferase, EC 2.6.1.1
   2-Oxoglutarate + L-Tyrosine <=> L-Glutamate + p-hydroxyphenylpyruvate  (cytosol)
   Genes: NODE_1_82255_83433 or NODE_1_886955_885795 or NODE_1_1849522_1850661 or NODE_1_1700195_1699014 or NODE_1_455616_456815

6. L-Cysteine:2-oxoglutarate aminotransferase, EC 2.6.1.1
   2-Oxoglutarate + L-Cysteine <=> L-Glutamate + Mercaptopyruvate  (cytosol)
   Genes: NODE_1_82255_83433 or NODE_1_886955_885795 or NODE_1_1849522_1850661

7. L-Cysteate:2-oxoglutarate aminotransferase, EC 2.6.1.1
   2-Oxoglutarate + L-Cysteate <=> L-Glutamate + 3-Sulfopyruvate  (cytosol)
   Genes: NODE_1_82255_83433 or NODE_1_886955_885795 or NODE_1_1849522_1850661

8. 3-Sulfino-L-alanine:2-oxoglutarate aminotransferase, EC 2.6.1.1
   2-Oxoglutarate + 3-Sulfinoalanine <=> L-Glutamate + 3-Sulfinopyruvate  (cytosol)
   Genes: NODE_1_82255_83433 or NODE_1_886955_885795 or NODE_1_1849522_1850661

9. L-erythro-4-Hydroxyglutamate:2-oxoglutarate aminotransferase, EC 2.6.1.1
   2-Oxoglutarate + (2S,4R)-2-amino-4-hydroxypentanedioate <=> L-Glutamate + (2R)-2-hydroxy-4-oxopentanedioate  (cytosol)
   Genes: NODE_1_82255_83433 or NODE_1_886955_885795 or NODE_1_1849522_1850661

10. oxaloacetate carboxy-lyase (pyruvate-forming), EC 4.1.1.112, 4.1.1.3, 7.2.4.2
   H+ + Oxaloacetate => CO2 + Pyruvate  (cytosol)
   Genes: NODE_1_199504_202917

Genes: NODE_1_1656423_1658987, NODE_1_199504_202917, NODE_1_455616_456815, NODE_1_82255_83433, NODE_1_886955_885795, NODE_1_1849522_1850661, NODE_1_1700195_1699014